One subsystem of Phycisphaera-mikurensis (paromita98/RECONSTRUCTION-OF-GENOME-SCALE-METABOLIC-MODEL), a genome-scale metabolic model of Phycisphaera mikurensis: 19 reactions.

- H2O + Adenosine => Adenine + D-Ribose in the cytosol. Adenosine ribohydrolase (EC 3.2.2.1), no gene assigned. KEGG R01245; MetaNetX MNXR95459.
- H2O + Xanthosine <=> D-Ribose + XAN in the cytosol. Xanthosine ribohydrolase (EC 3.2.2.1), no gene assigned. KEGG R02143; MetaNetX MNXR105245.
- H2O + Nebularine <=> D-Ribose + Purine in the cytosol. N-D-ribosylpurine ribohydrolase (EC 3.2.2.1), no gene assigned. KEGG R02341; MetaNetX MNXR107451.
- H2O + Nebularine <=> Purine + beta-D-Ribofuranose in the cytosol. N-D-ribosylpurine ribohydrolase (EC 3.2.2.1), no gene assigned.
- H2O + Adenosine <=> Adenine + beta-D-Ribofuranose in the cytosol. Adenosine ribohydrolase (EC 3.2.2.1), no gene assigned.
- Adenine + PRPP => H+ + AMP + PPi in the cytosol. AMP:diphosphate phospho-D-ribosyltransferase (EC 2.4.2.8), no gene assigned. KEGG R00190; MetaNetX MNXR95482.
- H2O + Guanosine <=> Guanine + beta-D-Ribofuranose in the cytosol. Guanosine ribohydrolase (EC 3.2.2.1), no gene assigned.
- PRPP + Guanine => H+ + PPi + GMP in the cytosol. GMP:diphosphate 5-phospho-alpha-D-ribosyltransferase (EC 2.4.2.8), no gene assigned. KEGG R01229; MetaNetX MNXR100409.
- H2O + Inosine <=> HYXN + beta-D-Ribofuranose in the cytosol. Inosine ribohydrolase (EC 3.2.2.1), no gene assigned.
- PRPP + HYXN => H+ + PPi + IMP in the cytosol. IMP:diphosphate phospho-D-ribosyltransferase (EC 2.4.2.8), no gene assigned. KEGG R01132; MetaNetX MNXR100752.
- H2O + Xanthosine <=> XAN + beta-D-Ribofuranose in the cytosol. Xanthosine ribohydrolase (EC 3.2.2.1), no gene assigned.
- PRPP + XAN => H+ + PPi + XMP in the cytosol. XMP:pyrophosphate phosphoribosyltransferase (EC 2.4.2.8), no gene assigned. KEGG R02142; MetaNetX MNXR105243.
- H2O + N-Ribosylnicotinamide => H+ + D-Ribose + Nicotinamide in the cytosol. N-Ribosylnicotinamide ribohydrolase (EC 3.2.2.1), no gene assigned. KEGG R01273; MetaNetX MNXR106899.
- H2O + Guanosine => D-Ribose + Guanine in the cytosol. Guanosine ribohydrolase (EC 3.2.2.1), no gene assigned. KEGG R01677; MetaNetX MNXR100392.
- H2O + Inosine => D-Ribose + HYXN in the cytosol. Inosine ribohydrolase (EC 3.2.2.1), no gene assigned. KEGG R01770; MetaNetX MNXR100844.
- PRPP + Mercaptopurine <=> PPi + 6-Thioinosine 5'-monophosphate in the cytosol. 6-thioinosine 5'-monophosphate:diphosphate phospho-D-ribosyltransferase (EC 2.4.2.8), no gene assigned. KEGG R08237; MetaNetX MNXR95099.
- PRPP + 6-Methylmercaptopurine => PPi + 6-Methylthioinosine-5'-monophosphate in the cytosol. 6-methylthiopurine 5'-monophosphate ribonucleotide:diphosphate phospho-D-ribosyltransferase (EC 2.4.2.8), no gene assigned. KEGG R08238; MetaNetX MNXR111796.
- PRPP + Thioguanine <=> PPi + 6-Thioguanosine monophosphate in the cytosol. 6-thioguanosine monophosphate:diphosphate phospho-D-ribosyltransferase (EC 2.4.2.8), no gene assigned. KEGG R08245; MetaNetX MNXR104799.
- H2O + N-Ribosylnicotinamide => H+ + Nicotinamide + beta-D-Ribofuranose in the cytosol. N-ribosylnicotinamide ribohydrolase (EC 3.2.2.1), no gene assigned.

Subsystem: guanine and guanosine salvage II